# Starch and sucrose metabolism - Escherichia coli O157:H7 EDL933 (EHEC)
KEGG pathway ece00500
Organism: Escherichia coli O157:H7 EDL933 (EHEC) (Prokaryotes > Bacteria > Enterobacteria > Escherichia)
The steps and any description are KEGG's general ones. This genome's genes are matched to them by orthology.
Class: Metabolism > Carbohydrate metabolism

## Glycogen biosynthesis, glucose-1P => glycogen/starch (module M00854, complete in this genome)
1. D-Glucose 1-phosphate => UDP-glucose. UTP + D-Glucose 1-phosphate <=> Diphosphate + UDP-glucose (R00289, EC 2.7.7.9). Catalysed by UTP--glucose-1-phosphate uridylyltransferase: galU (Z2012), galF (Z3205).
2. UDP-glucose => Amylose. Reaction R00292. No gene is listed for this step.
3. From the substrate of step 1: D-Glucose 1-phosphate => ADP-glucose. ATP + D-Glucose 1-phosphate <=> Diphosphate + ADP-glucose (R00948, EC 2.7.7.27). Catalysed by glucose-1-phosphate adenylyltransferase: glgC (Z4792).
4. ADP-glucose => Amylose. ADP-glucose + Amylose <=> ADP + Amylose (R02421, EC 2.4.1.21). Catalysed by starch synthase: glgA (Z4791).
5. Amylose <=> Starch (R02110, EC 2.4.1.18). Catalysed by 1,4-alpha-glucan branching enzyme: glgB (Z4796).

## Glycogen degradation, glycogen => glucose-6P (module M00855, complete in this genome)
1. Starch => D-Glucose 1-phosphate. Starch + Orthophosphate <=> Amylose + D-Glucose 1-phosphate (R02111, EC 2.4.1.1). Catalysed by glycogen phosphorylase: malP (Z4772), glgP (Z4790); 4-alpha-glucanotransferase: malQ (Z4771); glycogen debranching enzyme: glgX (Z4794).
2. D-Glucose 1-phosphate <=> D-Glucose 6-phosphate (R08639, EC 5.4.2.2). Catalysed by phosphoglucomutase: pgm (Z0837).

## Further reactions
  D-Glucose => D-Glucose 6-phosphate. ATP + D-Glucose <=> ADP + D-Glucose 6-phosphate (R00299, EC 2.7.1.2). Catalysed by glucokinase: glk (Z3654).
  alpha,alpha-Trehalose => D-Glucose. alpha,alpha-Trehalose + H2O <=> 2 D-Glucose (R00010, EC 3.2.1.28). Catalysed by alpha,alpha-trehalase: treA (Z1968), treF (Z4932).
  beta-D-Glucose 1-phosphate <=> D-Glucose 6-phosphate (R11310, EC 5.4.2.6). Catalysed by beta-phosphoglucomutase: ycjU (Z2465).
  D-Glucose 6-phosphate <=> D-Fructose 6-phosphate (R00771, EC 5.3.1.9). Catalysed by glucose-6-phosphate isomerase: pgi (Z5623).
  UDP-glucose + D-Glucose 6-phosphate => alpha,alpha'-Trehalose 6-phosphate. UDP-glucose + alpha-D-Glucose 6-phosphate <=> UDP + alpha,alpha'-Trehalose 6-phosphate (R02737, EC 2.4.1.15). Catalysed by trehalose 6-phosphate synthase: otsA (Z2949).
  alpha,alpha'-Trehalose 6-phosphate => D-Glucose + D-Glucose 6-phosphate. H2O + alpha,alpha'-Trehalose 6-phosphate <=> D-Glucose + D-Glucose 6-phosphate (R00837, EC 3.2.1.122, 3.2.1.93). Catalysed by trehalose-6-phosphate hydrolase: treC (Z5849); maltose-6'-phosphate glucosidase: Z5177.
  alpha,alpha'-Trehalose 6-phosphate => alpha,alpha-Trehalose. alpha,alpha'-Trehalose 6-phosphate + H2O <=> alpha,alpha-Trehalose + Orthophosphate (R02778, EC 3.1.3.12). Catalysed by trehalose 6-phosphate phosphatase: otsB (Z2950).
  alpha,alpha-Trehalose => alpha,alpha'-Trehalose 6-phosphate. alpha,alpha-Trehalose + Protein N(pi)-phospho-L-histidine <=> alpha,alpha'-Trehalose 6-phosphate + Protein histidine (R02780, EC 2.7.1.201). Catalysed by sugar PTS system EIIA component: crr (Z3683); trehalose PTS system EIIBC or EIIBCA component: treB (Z5850).
  Cellobiose => D-Glucose. Cellobiose + H2O <=> 2 D-Glucose (R00306, EC 3.2.1.21). Catalysed by beta-glucosidase: bglX (Z3381).
  Cellobiose => 6-Phospho-beta-D-glucosyl-(1,4)-D-glucose. Protein N(pi)-phospho-L-histidine + Cellobiose <=> Protein histidine + 6-Phospho-beta-D-glucosyl-(1,4)-D-glucose (R11172, EC 2.7.1.205). Catalysed by cellobiose PTS system EIIA component: celC (Z2766); cellobiose PTS system EIIB component: celA (Z2768); cellobiose PTS system EIIC component: celB (Z2767).
  6-Phospho-beta-D-glucosyl-(1,4)-D-glucose => D-Glucose 6-phosphate + D-Glucose. 6-Phospho-beta-D-glucosyl-(1,4)-D-glucose + H2O <=> D-Glucose + D-Glucose 6-phosphate (R00839, EC 3.2.1.86). Catalysed by 6-phospho-beta-glucosidase: celF (Z2764); 6-phospho-beta-glucosidase: ascB (Z4024), bglA (Z4239).
  Cellodextrin => Cellobiose + D-Glucose. Cellodextrin + (n-2) H2O <=> (n-2) D-Glucose + Cellobiose (R02887, EC 3.2.1.21). Catalysed by beta-glucosidase: bglX.
  Starch <=> Dextrin + Maltose (R02112, EC 3.2.1.1). Catalysed by alpha-amylase: amyA (Z3017), malS (Z4996).
  Maltose => D-Glucose. Maltose + H2O <=> 2 D-Glucose (R00028, EC 3.2.1.20). Catalysed by alpha-glucosidase: malZ (Z0501).
  Maltose => Maltose 6'-phosphate. Protein N(pi)-phospho-L-histidine + Maltose <=> Protein histidine + Maltose 6'-phosphate (R04111, EC 2.7.1.208). Catalysed by alpha-glucoside PTS system EIICB component: Z5178; sugar PTS system EIIA component: crr; maltose/glucose PTS system EIICB component: malX (Z2626).
  Maltose 6'-phosphate => D-Glucose + D-Glucose 6-phosphate. H2O + Maltose 6'-phosphate <=> D-Glucose + D-Glucose 6-phosphate (R00838, EC 3.2.1.122). Catalysed by maltose-6'-phosphate glucosidase: Z5177.
  Maltose => D-Glucose + Amylose. Amylose + n D-Glucose <=> n Maltose (R05196, EC 2.4.1.25). Catalysed by 4-alpha-glucanotransferase: malQ.
  Maltodextrin => Maltose. Maltodextrin + H2O <=> Maltose (R11262, EC 3.2.1.1). Catalysed by alpha-amylase: amyA, malS.
  Sucrose => D-Glucose + D-Fructose. Sucrose + H2O <=> D-Fructose + D-Glucose (R00801, EC 3.2.1.20, 3.2.1.26). Catalysed by alpha-glucosidase: malZ; beta-fructofuranosidase: Z3625.
  D-Fructose => D-Fructose 6-phosphate. ATP + D-Fructose <=> ADP + D-Fructose 6-phosphate (R00760, EC 2.7.1.4). Catalysed by fructokinase: yajF (Z0493), Z3624.
  Sucrose 6-phosphate => D-Fructose + D-Glucose 6-phosphate. Sucrose 6-phosphate + H2O <=> D-Fructose + D-Glucose 6-phosphate (R03921, EC 3.2.1.26). Catalysed by beta-fructofuranosidase: Z3625.
  UDP-glucose => Cellulose. UDP-glucose + Cellulose <=> UDP + Cellulose (R02889, EC 2.4.1.12). Catalysed by cellulose synthase (UDP-forming): yhjOP (Z4948).
  beta-D-Glucoside => D-Glucose. beta-D-Glucoside + H2O <=> D-Glucose + ROH (R03527, EC 3.2.1.21). Catalysed by beta-glucosidase: bglX.

## Modules complete in this genome
  Glycogen degradation, glycogen => glucose-6P (M00855)
  Glycogen biosynthesis, glucose-1P => glycogen/starch (M00854)
